A KEGG organism pathway
Organism: Paenibacillus sp. FSL R5-0912 (Prokaryotes > Bacteria > Bacilli > Paenibacillus)
Projected from a reference pathway through KEGG orthologs, so not all of it need apply to this organism.

Reactions
* L-Tyrosine <=> 3-(4-Hydroxyphenyl)pyruvate. L-Tyrosine + 2-Oxoglutarate <=> 3-(4-Hydroxyphenyl)pyruvate + L-Glutamate (R00734, EC 2.6.1.9). Catalysed by histidinol-phosphate aminotransferase: R50912_21855.
* 3,4-Dihydroxyphenylethyleneglycol <=> 3,4-Dihydroxymandelaldehyde. 3,4-Dihydroxyphenylethyleneglycol + NAD+ <=> 3,4-Dihydroxymandelaldehyde + NADH + H+ (R04880, EC 1.1.1.1). Catalysed by S-(hydroxymethyl)glutathione dehydrogenase / alcohol dehydrogenase: R50912_18370; acetaldehyde dehydrogenase / alcohol dehydrogenase: R50912_22990.

This pathway is Tyrosine metabolism - Paenibacillus sp. FSL R5-0912.
KEGG pathway paeq00350
Class: Metabolism > Amino acid metabolism
